A KEGG organism pathway
Organism: Leishmania sp. Ghana 2012 LV757 (Eukaryotes > Protists > Euglenozoa > Kinetoplasts)
The steps and any description are KEGG's general ones. This genome's genes are matched to them by orthology.

Reactions:
* Phenylpyruvate <=> L-Phenylalanine. L-Phenylalanine + 2-Oxoglutarate <=> Phenylpyruvate + L-Glutamate (R00694, EC 2.6.1.1, 2.6.1.5). Catalysed by tyrosine aminotransferase: GH5_00252 (94175902), GH5_00254 (94175904), GH5_00255 (94175905); aspartate aminotransferase, cytoplasmic: GH5_00852 (94176481); aspartate aminotransferase, mitochondrial: GH5_04785 (94180205).
* L-Phenylalanine => L-Tyrosine. Tetrahydrobiopterin + L-Phenylalanine + Oxygen <=> Dihydrobiopterin + L-Tyrosine + H2O (R01795, EC 1.14.16.1). Catalysed by phenylalanine-4-hydroxylase: GH5_04001 (94179456).

The pathway described above: Phenylalanine metabolism - Leishmania sp. Ghana 2012 LV757
KEGG pathway leis00360
Class: Metabolism > Amino acid metabolism
